AGORA2 Escherichia coli KTE89: Vitamin B6 metabolism
Organism: Escherichia coli KTE89
15 reactions and 23 genes.

1. Erythrose 4-phosphate dehydrogenase, EC 1.2.1.72
   D-Erythrose 4-phosphate + H2O + NAD+ ⇌ 4-Phospho-D-erythronate + 2 H+ + NADH  (cytosol)
   Genes: 1182693.3.1350.peg

2. Erythronate 4-phosphate (4per) dehydrogenase, EC 1.1.1.290
   4-Phospho-D-erythronate + NAD+ ⇌ H+ + NADH + 2-Oxo-3-hydroxy-4-phosphobutanoate  (cytosol)
   Genes: 1182693.3.2350_3.peg or 1182693.3.2848_4.peg or 1182693.3.982_4.peg

3. O-Phospho-4-hydroxy-L-threonine:2-oxoglutarate aminotransferase, EC 2.6.1.52
   L-glutamate + 2-Oxo-3-hydroxy-4-phosphobutanoate ⇌ 2-Oxoglutarate + O-Phospho-4-hydroxy-L-threonine  (cytosol)
   Genes: 1182693.3.758.peg

4. 4-Hydroxy-L-threonine synthase, EC 4.2.3.1
   H2O + O-Phospho-4-hydroxy-L-threonine → 4-Hydroxy-L-threonine + phosphate  (cytosol)
   Genes: A1W9_RS00980 or WP_000781073.1

5. NAD-dependent threonine 4-phosphate dehydrogenase, EC 1.1.1.262
   NAD+ + O-Phospho-4-hydroxy-L-threonine ⇌ 2-Amino-3-oxo-4-phosphonooxybutyrate + H+ + NADH  (cytosol)
   Genes: 1182693.3.4768_6.peg or 1182693.3.536_7.peg

6. 4-hydroxythreonine-4-phosphate dehydrogenase, EC 1.1.1.262
   2-Amino-3-oxo-4-phosphonooxybutyrate + H+ → 3-Amino-2-oxopropyl phosphate + CO2  (cytosol)
   Genes: A1W9_RS20565 or WP_001059573.1 or A1W9_RS00740

7. pyridoxine 5-phosphate synthase, EC 2.6.99.2
   3-Amino-2-oxopropyl phosphate + 1-deoxy-D-xylulose 5-phosphate → 2 H2O + H+ + Pyridoxine 5-phosphate + phosphate  (cytosol)
   Genes: 1182693.3.2555.peg

8. Pyridoxine 5-Phosphate Oxidase, EC 1.4.3.5
   O2 + Pyridoxine 5-phosphate → Hydrogen peroxide + Pyridoxal 5-phosphate  (cytosol)
   Genes: 1182693.3.1571.peg

9. Pyridoxal 5-Phosphate Phosphatase, EC 3.1.3.74
   H2O + Pyridoxal 5-phosphate → phosphate + Pyridoxal  (cytosol)
   Genes: 1182693.3.610_16.peg

10. Pyridoxal Kinase, EC 2.7.1.35
   ATP + Pyridoxal → ADP + H+ + Pyridoxal 5-phosphate  (cytosol)
   Genes: 1182693.3.1569_11.peg or 1182693.3.2428_11.peg

11. pyridoxine 5-phosphate oxidase (anaerboic, EC 1.4.3.5
   NAD+ + Pyridoxine 5-phosphate → H+ + NADH + Pyridoxal 5-phosphate  (cytosol)

12. 4-(phosphonooxy)threonine:NAD oxidoreductase
   NAD+ + O-Phospho-4-hydroxy-L-threonine ⇌ 3-Amino-2-oxopropyl phosphate + CO2 + NADH  (cytosol)
   Genes: A1W9_RS20565 or WP_001059573.1 or A1W9_RS00740

13. Pyridoxamine Kinase, EC 2.7.1.35
   ATP + Pyridoxamine → ADP + H+ + Pyridoxamine 5-phosphate  (cytosol)
   Genes: (WP_001350223.1 or A1W9_RS15855 or A1W9_RS11770) or (WP_000241663.1 or A1W9_RS00985)

14. Pyridoxamine 5-Phosphate Oxidase, EC 1.4.3.5
   H2O + O2 + Pyridoxamine 5-phosphate → Hydrogen peroxide + Ammonium + Pyridoxal 5-phosphate  (cytosol)
   Genes: A1W9_RS15845

15. Pyridoxine Kinase, EC 2.7.1.35
   ATP + Pyridoxine → ADP + H+ + Pyridoxine 5-phosphate  (cytosol)
   Genes: (WP_001350223.1 or A1W9_RS11770 or A1W9_RS15855) or (WP_000241663.1 or A1W9_RS00985)